Clostridium sp. 7_2_43FAA (cgj-tang/MAMBO_MCMC_run): Lysine metabolism
Organism: Clostridium sp.
5 reactions and 3 genes.
The model file names no subsystems; reactions are grouped by the subsystem or pathway that their identifiers have in BiGG, VMH, KEGG or MetaCyc, so a group may be only a fragment of its pathway.

1. 2-Aminoadipate 6-semialdehyde, EC 1.4.1.18
   L-allysine => H2O + H+ + 1-piperideine-6-carboxylate  (cytosol)

2. Acetyl-L,L-diaminopimelate aminotransferase, EC 2.6.1.-
   2-Oxoglutarate + N6-Acetyl-LL-2,6-diaminoheptanedioate <=> N Acetyl L 2 amino 6 oxopimelate + L-glutamate(1-)  (cytosol)
   Genes: 457396.3.peg.1009

3. 6-Amino-2-oxohexanoate cyclation
   6-amino-2-oxohexanoic acid <=> 1-piperideine-2-carboxylate + H2O  (cytosol)

4. N-acetyl-L,L-diaminopimelate deacetylase irreversible
   H2O + N6-Acetyl-LL-2,6-diaminoheptanedioate => LL-2,6-Diaminoheptanedioate + acetate  (cytosol)
   Genes: 457396.3.peg.1234 or 457396.3.peg.2701

5. L-2-Amino-6-oxopimelate conversion to 2,3,4,5-Tetrahydrodipicolinate (spontaneous)
   L-2-Amino-6-oxopimelate => H2O + H+ + 2,3,4,5-Tetrahydrodipicolinate  (cytosol)

Genes: 457396.3.peg.1009, 457396.3.peg.1234, 457396.3.peg.2701